anaerobic energy metabolism (invertebrates, cytosol) in an organism or community that the file does not name
Subsystem of AOryzifermentans (Anna-cell/mimeco), a genome-scale metabolic model of an organism or community that the file does not name. It holds 18 reactions and 5 genes.

1. ATP:pyruvate 2-O-phosphotransferase, EC 2.7.1.40
   H+ + ADP + Phosphoenolpyruvate => Pyruvate + ATP  (cytosol)
   Genes: WP_006117137.1

2. L-Alanine:2-oxoglutarate aminotransferase, EC 2.6.1.2
   2-Oxoglutarate + L-Alanine <=> Pyruvate + L-Glutamate  (cytosol)
   Genes: WP_035353357.1

3. L-Aspartate:2-oxoglutarate aminotransferase, EC 2.6.1.1
   2-Oxoglutarate + L-Aspartate <=> L-Glutamate + Oxaloacetate  (cytosol)
   Genes: WP_089179365.1 or WP_089179366.1

4. L-Phenylalanine:2-oxoglutarate aminotransferase, EC 2.6.1.1, 2.6.1.57, 2.6.1.27
   2-Oxoglutarate + L-Phenylalanine <=> L-Glutamate + Phenylpyruvate  (cytosol)
   Genes: WP_035353357.1 or WP_089179365.1 or WP_089179366.1

5. L-Tyrosine:2-oxoglutarate aminotransferase, EC 2.6.1.1
   2-Oxoglutarate + L-Tyrosine <=> L-Glutamate + p-hydroxyphenylpyruvate  (cytosol)
   Genes: WP_035353357.1 or WP_089179365.1 or WP_089179366.1

6. L-Cysteine:2-oxoglutarate aminotransferase, EC 2.6.1.1
   2-Oxoglutarate + L-Cysteine <=> L-Glutamate + Mercaptopyruvate  (cytosol)
   Genes: WP_089179365.1 or WP_089179366.1

7. L-Cysteate:2-oxoglutarate aminotransferase, EC 2.6.1.1
   2-Oxoglutarate + L-Cysteate <=> L-Glutamate + 3-Sulfopyruvate  (cytosol)
   Genes: WP_089179365.1 or WP_089179366.1

8. 3-Sulfino-L-alanine:2-oxoglutarate aminotransferase, EC 2.6.1.1
   2-Oxoglutarate + 3-Sulfinoalanine <=> L-Glutamate + 3-Sulfinopyruvate  (cytosol)
   Genes: WP_089179365.1 or WP_089179366.1

9. L-erythro-4-Hydroxyglutamate:2-oxoglutarate aminotransferase, EC 2.6.1.1
   2-Oxoglutarate + (2S,4R)-2-amino-4-hydroxypentanedioate <=> L-Glutamate + (2R)-2-hydroxy-4-oxopentanedioate  (cytosol)
   Genes: WP_089179365.1 or WP_089179366.1

10. (S)-malate:NAD+ oxidoreductase, EC 1.1.1.37
   NAD + L-Malate <=> H+ + NADH + Oxaloacetate  (cytosol)

11. alanine racemase, EC 5.1.1.10, 5.1.1.1
   L-Alanine <=> D-Alanine  (cytosol)
   Genes: WP_089179748.1

12. GTP:pyruvate 2-O-phosphotransferase, EC 2.7.1.40
   H+ + Phosphoenolpyruvate + GDP => Pyruvate + GTP  (cytosol)
   Genes: WP_006117137.1

13. CTP:pyruvate 2-O-phosphotransferase, EC 2.7.1.40
   H+ + Phosphoenolpyruvate + CDP => Pyruvate + CTP  (cytosol)
   Genes: WP_006117137.1

14. UTP:pyruvate 2-O-phosphotransferase, EC 2.7.1.40
   H+ + UDP + Phosphoenolpyruvate => Pyruvate + UTP  (cytosol)
   Genes: WP_006117137.1

15. ITP:pyruvate 2-O-phosphotransferase, EC 2.7.1.40
   H+ + Phosphoenolpyruvate + IDP => Pyruvate + ITP  (cytosol)
   Genes: WP_006117137.1

16. dATP:pyruvate 2-O-phosphotransferase, EC 2.7.1.40
   H+ + Phosphoenolpyruvate + dADP => Pyruvate + dATP  (cytosol)
   Genes: WP_006117137.1

17. dGTP:pyruvate 2-O-phosphotransferase, EC 2.7.1.40
   H+ + Phosphoenolpyruvate + dGDP => Pyruvate + dGTP  (cytosol)
   Genes: WP_006117137.1

18. NTP:pyruvate O2-phosphotransferase, EC 2.7.1.40
   H+ + Phosphoenolpyruvate + NDP => Pyruvate + NTP  (cytosol)
   Genes: WP_006117137.1